Limonene and pinene degradation in Acetobacter pasteurianus IFO 3283-01-42C
Subsystem of Path2Models BMID000000141666, a genome-scale metabolic model of Acetobacter pasteurianus IFO 3283-01-42C. It holds 2 reactions and 1 gene.
The model assigns no subsystems; reactions are grouped by the KEGG pathway of their KEGG reaction, so a group may be only a fragment of its pathway. Arrows are two-way because the pipeline did not curate directions.

- 3-Hydroxy-2,6-dimethyl-5-methylene-heptanoyl-CoA <=> trans-2-Methyl-5-isopropylhexa-2,5-dienoyl-CoA + H2O in the intracellular. trans-2-Methyl-5-isopropylhexa-2,5-dienoyl-CoA hydro-lyase (EC 4.2.1.17), encoded by APA42C_22590.
- 3-Hydroxy-2,6-dimethyl-5-methylene-heptanoyl-CoA <=> cis-2-Methyl-5-isopropylhexa-2,5-dienoyl-CoA + H2O in the intracellular. cis-2-Methyl-5-isopropylhexa-2,5-dienoyl-CoA hydro-lyase (EC 4.2.1.17), encoded by APA42C_22590.